Biosynthesis of cofactors - Phalacrocorax carbo (great cormorant)
KEGG pathway pcao01240
Organism: Phalacrocorax carbo (great cormorant) (Eukaryotes > Animals > Birds > other Neoaves)
Derived from the reference map by orthology, which does not show that the pathway is active here.
Class: Pathway map

[Adenine ribonucleotide biosynthesis, IMP => ADP,ATP (module M00049, complete in this genome)]
Step 1: IMP => N6-(1,2-Dicarboxyethyl)-AMP. GTP + IMP + L-Aspartate <=> GDP + Orthophosphate + N6-(1,2-Dicarboxyethyl)-AMP (R01135, EC 6.3.4.4). Catalysed by adenylosuccinate synthase: ADSS2 (104041581), ADSS1 (104051891).
Step 2: N6-(1,2-Dicarboxyethyl)-AMP => AMP. N6-(1,2-Dicarboxyethyl)-AMP <=> Fumarate + AMP (R01083, EC 4.3.2.2). Catalysed by adenylosuccinate lyase: ADSL (104039666).
Step 3: AMP => ADP. ATP + AMP <=> 2 ADP (R00127, EC 2.7.4.3). Catalysed by adenylate kinase: AK2 (104041379), AK4 (104046617), AK5 (104046750), AK8 (104047406), AK7 (104051874); adenylate kinase: AK6 (104039627); adenylate/nucleoside-diphosphate kinase: AK9 (104044552). Alternatively: Nucleoside triphosphate + AMP <=> NDP + ADP (R00333, EC 2.7.4.10). Catalysed by nucleoside-triphosphate--adenylate kinase: AK3 (104040327).
Step 4: ADP => ATP. ATP + NDP <=> ADP + Nucleoside triphosphate (R00331, EC 2.7.4.6). Catalysed by nucleoside-diphosphate kinase: 104039592, NME1 (104043698), NME7 (104045771), NME3 (104047358), NME6 (104049386); adenylate/nucleoside-diphosphate kinase: AK9.

[Pyrimidine ribonucleotide biosynthesis, UMP => UDP/UTP,CDP/CTP (module M00052, complete in this genome)]
Step 1: UMP <=> UDP. ATP + UMP <=> ADP + UDP (R00158, EC 2.7.4.14). Catalysed by UMP-CMP kinase: CMPK1 (104042231); UMP-CMP kinase 2, mitochondrial: CMPK2 (104044102).
Step 2: UDP <=> UTP. ATP + UDP <=> ADP + UTP (R00156, EC 2.7.4.6). Catalysed by nucleoside-diphosphate kinase: 104039592, NME1, NME7, NME3, NME6; adenylate/nucleoside-diphosphate kinase: AK9.
Step 3: UTP => CTP. ATP + UTP + Ammonia <=> ADP + Orthophosphate + CTP (R00571, EC 6.3.4.2). Catalysed by CTP synthase: CTPS1 (104041426), CTPS2 (104045182). Alternatively: ATP + UTP + L-Glutamine + H2O <=> ADP + Orthophosphate + CTP + L-Glutamate (R00573, EC 6.3.4.2). Catalysed by CTP synthase: CTPS1, CTPS2.
Step 4: CTP <=> CDP. ATP + CDP <=> ADP + CTP (R00570, EC 2.7.4.6). Catalysed by nucleoside-diphosphate kinase: 104039592, NME1, NME7, NME3, NME6; adenylate/nucleoside-diphosphate kinase: AK9.

[C1-unit interconversion, eukaryotes (module M00141, complete in this genome)]
Step 1: Tetrahydrofolate => 5,10-Methylenetetrahydrofolate. 5,10-Methylenetetrahydrofolate + Glycine + H2O <=> Tetrahydrofolate + L-Serine (R00945, EC 2.1.2.1). Catalysed by glycine hydroxymethyltransferase: SHMT1 (104049178), SHMT2 (104053606).
Step 2: 5,10-Methylenetetrahydrofolate <=> 5,10-Methenyltetrahydrofolate. 5,10-Methylenetetrahydrofolate + NADP+ <=> 5,10-Methenyltetrahydrofolate + NADPH (R01220, EC 1.5.1.5). Catalysed by methylenetetrahydrofolate dehydrogenase (NADP+) / methenyltetrahydrofolate cyclohydrolase / formyltetrahydrofolate synthetase: MTHFD1 (104039571). Alternatively: 5,10-Methylenetetrahydrofolate + NAD+ <=> 5,10-Methenyltetrahydrofolate + NADH (R01218, EC 1.5.1.15). Catalysed by methylenetetrahydrofolate dehydrogenase(NAD+) / 5,10-methenyltetrahydrofolate cyclohydrolase: MTHFD2 (104042290), MTHFD2L (104045807).
Step 3: 5,10-Methenyltetrahydrofolate <=> 10-Formyltetrahydrofolate. 5,10-Methenyltetrahydrofolate + H2O <=> 10-Formyltetrahydrofolate + H+ (R01655, EC 3.5.4.9). Catalysed by methylenetetrahydrofolate dehydrogenase (NADP+) / methenyltetrahydrofolate cyclohydrolase / formyltetrahydrofolate synthetase: MTHFD1; methylenetetrahydrofolate dehydrogenase(NAD+) / 5,10-methenyltetrahydrofolate cyclohydrolase: MTHFD2, MTHFD2L.
Step 4: 10-Formyltetrahydrofolate => Tetrahydrofolate. Tetrahydrofolate + Formate + ATP <=> ADP + Orthophosphate + 10-Formyltetrahydrofolate (R00943, EC 6.3.4.3). Catalysed by methylenetetrahydrofolate dehydrogenase (NADP+) / methenyltetrahydrofolate cyclohydrolase / formyltetrahydrofolate synthetase: MTHFD1; monofunctional C1-tetrahydrofolate synthase, mitochondrial: MTHFD1L (104041839).

[Glutathione biosynthesis, glutamate => glutathione (module M00118, complete in this genome)]
Step 1: L-Glutamate => gamma-L-Glutamyl-L-cysteine. ATP + L-Glutamate + L-Cysteine <=> ADP + Orthophosphate + gamma-L-Glutamyl-L-cysteine (R00894, EC 6.3.2.2). Catalysed by glutamate---cysteine ligase catalytic subunit: GCLC (104045657); glutamate---cysteine ligase regulatory subunit: GCLM (104041943).
Step 2: gamma-L-Glutamyl-L-cysteine => Glutathione. ATP + gamma-L-Glutamyl-L-cysteine + Glycine <=> ADP + Orthophosphate + Glutathione (R00497, EC 6.3.2.3). Catalysed by glutathione synthase: GSS (104049885).

[Ubiquinone biosynthesis, eukaryotes, 4-hydroxybenzoate + polyprenyl-PP => ubiquinone (module M00128, partly present)]
Step 1: 4-Hydroxybenzoate + all-trans-Polyprenyl diphosphate => 4-Hydroxy-3-polyprenylbenzoate. all-trans-Polyprenyl diphosphate + 4-Hydroxybenzoate <=> 4-Hydroxy-3-polyprenylbenzoate + Diphosphate (R05000, EC 2.5.1.39). Catalysed by 4-hydroxybenzoate polyprenyltransferase: COQ2 (104046466).
Step 2: 4-Hydroxy-3-polyprenylbenzoate => 3,4-Dihydroxy-5-polyprenylbenzoate. 4-Hydroxy-3-polyprenylbenzoate + 2 Reduced [2Fe-2S] ferredoxin + Oxygen + 2 H+ <=> 3,4-Dihydroxy-5-polyprenylbenzoate + 2 Oxidized [2Fe-2S] ferredoxin + H2O (R08770, EC 1.14.15.45). Catalysed by 4-hydroxy-3-polyprenylbenzoate 5-hydroxylase / 2-methoxy-6-polyprenylphenol 4-hydroxylase: COQ6 (104045668).
Step 3: 3,4-Dihydroxy-5-polyprenylbenzoate => 3-Methoxy-4-hydroxy-5-polyprenylbenzoate. 3,4-Dihydroxy-5-polyprenylbenzoate + S-Adenosyl-L-methionine <=> 3-Methoxy-4-hydroxy-5-polyprenylbenzoate + S-Adenosyl-L-homocysteine (R08771, EC 2.1.1.114). Catalysed by polyprenyldihydroxybenzoate methyltransferase / 3-demethylubiquinol 3-O-methyltransferase: COQ3 (104053885).
Step 4: 3-Methoxy-4-hydroxy-5-polyprenylbenzoate => 2-Polyprenyl-6-methoxyphenol. 3-Methoxy-4-hydroxy-5-polyprenylbenzoate <=> 2-Polyprenyl-6-methoxyphenol + CO2 (R08772, EC 4.1.1.130). Catalysed by 4-hydroxy-3-methoxy-5-polyprenylbenzoate decarboxylase: COQ4 (104045699).
Step 5: 2-Polyprenyl-6-methoxyphenol => 2-Methoxy-6-all-trans-polyprenyl-1,4-benzoquinol. 2-Polyprenyl-6-methoxyphenol + 2 Reduced [2Fe-2S] ferredoxin + Oxygen + 2 H+ <=> 2-Methoxy-6-all-trans-polyprenyl-1,4-benzoquinol + 2 Oxidized [2Fe-2S] ferredoxin + H2O (R13426, EC 1.14.15.46). Catalysed by 4-hydroxy-3-polyprenylbenzoate 5-hydroxylase / 2-methoxy-6-polyprenylphenol 4-hydroxylase: COQ6.
Step 6: 2-Methoxy-6-all-trans-polyprenyl-1,4-benzoquinol => 5-Methoxy-2-methyl-3-(all-trans-polyprenyl)benzene-1,4-diol. S-Adenosyl-L-methionine + 2-Methoxy-6-all-trans-polyprenyl-1,4-benzoquinol <=> S-Adenosyl-L-homocysteine + 5-Methoxy-2-methyl-3-(all-trans-polyprenyl)benzene-1,4-diol (R09737, EC 2.1.1.201). Catalysed by 2-methoxy-6-polyprenyl-1,4-benzoquinol methylase: COQ5 (104040210).
Step 7: 5-Methoxy-2-methyl-3-(all-trans-polyprenyl)benzene-1,4-diol => 2-Polyprenyl-3-methyl-6-methoxy-1,4-benzoquinone. Reaction R13456. No gene is listed for this step.
Step 8: 2-Polyprenyl-3-methyl-6-methoxy-1,4-benzoquinone => 2-Polyprenyl-3-methyl-5-hydroxy-6-methoxy-1,4-benzoquinone. Reaction R13408. No gene is listed for this step.
Step 9: 2-Polyprenyl-3-methyl-5-hydroxy-6-methoxy-1,4-benzoquinone => Ubiquinone. 2-Polyprenyl-3-methyl-5-hydroxy-6-methoxy-1,4-benzoquinone + S-Adenosyl-L-methionine <=> Ubiquinone + S-Adenosyl-L-homocysteine (R08781, EC 2.1.1.64). Catalysed by polyprenyldihydroxybenzoate methyltransferase / 3-demethylubiquinol 3-O-methyltransferase: COQ3.

[Heme biosynthesis, plants and bacteria, glutamate => heme (module M00121, partly present)]
Step 1: L-Glutamate => L-Glutamyl-tRNA(Glu). tRNA(Glu) + L-Glutamate + ATP <=> L-Glutamyl-tRNA(Glu) + Diphosphate + AMP (R05578, EC 6.1.1.17). Catalysed by glutamyl-tRNA synthetase: EARS2 (104047036); bifunctional glutamyl/prolyl-tRNA synthetase: EPRS1 (104039970).
Step 2: L-Glutamyl-tRNA(Glu) => (S)-4-Amino-5-oxopentanoate. Reaction R04109. No gene is listed for this step.
Step 3: (S)-4-Amino-5-oxopentanoate => 5-Aminolevulinate. Reaction R02272. No gene is listed for this step.
Step 4: 5-Aminolevulinate => Porphobilinogen. 2 5-Aminolevulinate <=> Porphobilinogen + 2 H2O (R00036, EC 4.2.1.24). Catalysed by porphobilinogen synthase: ALAD (104044352).
Step 5: Porphobilinogen => Hydroxymethylbilane. 4 Porphobilinogen + H2O <=> Hydroxymethylbilane + 4 Ammonia (R00084, EC 2.5.1.61). Catalysed by hydroxymethylbilane synthase: HMBS (104045348).
Step 6: Hydroxymethylbilane => Uroporphyrinogen III. Hydroxymethylbilane <=> Uroporphyrinogen III + H2O (R03165, EC 4.2.1.75). Catalysed by uroporphyrinogen-III synthase: UROS (104042305).
Step 7: Uroporphyrinogen III => Coproporphyrinogen III. Uroporphyrinogen III <=> Coproporphyrinogen III + 4 CO2 (R03197, EC 4.1.1.37). Catalysed by uroporphyrinogen decarboxylase: UROD (104048163).
Step 8: Coproporphyrinogen III => Protoporphyrinogen IX. Reaction R03220 or R06895. No gene is listed for this step.
Step 9: Protoporphyrinogen IX => Protoporphyrin. Reaction R03222 or R09489 or R12605. No gene is listed for this step.
Step 10: Protoporphyrin => Heme. Protoporphyrin + Fe2+ <=> Heme + 2 H+ (R00310, EC 4.98.1.1). Catalysed by protoporphyrin/coproporphyrin ferrochelatase: FECH (104048761).

[NAD biosynthesis, tryptophan => quinolinate => NAD (module M00912, partly present)]
Step 1: L-Tryptophan => L-Formylkynurenine. L-Tryptophan + Oxygen <=> L-Formylkynurenine (R00678, EC 1.13.11.11). Catalysed by tryptophan 2,3-dioxygenase: TDO2 (104039842).
Step 2: L-Formylkynurenine => L-Kynurenine. Reaction R01959. No gene is listed for this step.
Step 3: L-Kynurenine => 3-Hydroxy-L-kynurenine. L-Kynurenine + Oxygen + NADPH + H+ <=> 3-Hydroxy-L-kynurenine + NADP+ + H2O (R01960, EC 1.14.13.9). Catalysed by kynurenine 3-monooxygenase: KMO (104050627).
Step 4: 3-Hydroxy-L-kynurenine => 3-Hydroxyanthranilate. 3-Hydroxy-L-kynurenine + H2O <=> 3-Hydroxyanthranilate + L-Alanine (R02668, EC 3.7.1.3). Catalysed by kynureninase: KYNU (104052510).
Step 5: 3-Hydroxyanthranilate => 2-Amino-3-carboxymuconate semialdehyde. 3-Hydroxyanthranilate + Oxygen <=> 2-Amino-3-carboxymuconate semialdehyde (R02665, EC 1.13.11.6). Catalysed by 3-hydroxyanthranilate 3,4-dioxygenase: HAAO (104051955).
Step 6: 2-Amino-3-carboxymuconate semialdehyde => Quinolinate. Quinolinate + H2O <=> 2-Amino-3-carboxymuconate semialdehyde (R04293). Non-enzymatic.
Step 7: Quinolinate => Nicotinate D-ribonucleotide. Reaction R03348. No gene is listed for this step.
Step 8: Nicotinate D-ribonucleotide => Deamino-NAD+. ATP + Nicotinate D-ribonucleotide <=> Diphosphate + Deamino-NAD+ (R03005, EC 2.7.7.1, 2.7.7.18). Catalysed by nicotinamide mononucleotide adenylyltransferase: NMNAT1 (104039454), NMNAT2 (104041628), NMNAT3 (104047137).
Step 9: Deamino-NAD+ => NAD+. ATP + Deamino-NAD+ + L-Glutamine + H2O <=> AMP + Diphosphate + NAD+ + L-Glutamate (R00257, EC 6.3.5.1). Catalysed by NAD+ synthase (glutamine-hydrolysing): NADSYN1 (104052262).

[Ascorbate biosynthesis, animals, glucose-1P => ascorbate (module M00129, partly present)]
Step 1: D-Glucose 1-phosphate => UDP-glucose. UTP + D-Glucose 1-phosphate <=> Diphosphate + UDP-glucose (R00289, EC 2.7.7.9). Catalysed by UTP--glucose-1-phosphate uridylyltransferase: UGP2 (104050039).
Step 2: UDP-glucose => UDP-glucuronate. UDP-glucose + H2O + 2 NAD+ <=> UDP-glucuronate + 2 NADH + 2 H+ (R00286, EC 1.1.1.22). Catalysed by UDPglucose 6-dehydrogenase: UGDH (104052142).
Step 3: UDP-glucuronate => beta-D-Glucuronoside. UDP-glucuronate + ROH <=> UDP + beta-D-Glucuronoside (R01383, EC 2.4.1.17). Catalysed by glucuronosyltransferase: 104045282, 104050618, 104053578.
Step 4: beta-D-Glucuronoside => D-Glucuronate. Reaction R01478. No gene is listed for this step.
Step 5: D-Glucuronate => L-Gulonate. L-Gulonate + NADP+ <=> D-Glucuronate + NADPH + H+ (R01481, EC 1.1.1.2). Catalysed by alcohol dehydrogenase (NADP+): AKR1A1 (104050354).
Step 6: L-Gulonate => L-Gulono-1,4-lactone. L-Gulono-1,4-lactone + H2O <=> L-Gulonate (R02933, EC 3.1.1.17). Catalysed by gluconolactonase: 104040319, 104052092.
Step 7: L-Gulono-1,4-lactone => Ascorbate. Reaction R03184 then R00647 or R10053. No gene is listed for this step.

[Lipoic acid biosynthesis, plants and bacteria, octanoyl-ACP => dihydrolipoyl-E2/H (module M00881, partly present)]
Step 1: Octanoyl-[acp] => [Lipoyl-carrier protein E2]-N6-octanoyl-L-lysine. Octanoyl-[acp] + Lipoyl-carrier protein E2 <=> [Lipoyl-carrier protein E2]-N6-octanoyl-L-lysine + Acyl-carrier protein (R12427, EC 2.3.1.181). Catalysed by lipoyltransferase 1: LIPT1 (104040267).
Step 2: [Lipoyl-carrier protein E2]-N6-octanoyl-L-lysine => Enzyme N6-(dihydrolipoyl)lysine. [Lipoyl-carrier protein E2]-N6-octanoyl-L-lysine + [Fe-S] cluster scaffold protein carrying a [4Fe-4S]2+ cluster + 2 S-Adenosyl-L-methionine + 2 Reduced [2Fe-2S] ferredoxin + 8 H+ <=> Enzyme N6-(dihydrolipoyl)lysine + [Fe-S] cluster scaffold protein + 2 Hydrogen sulfide + 4 Fe2+ + 2 L-Methionine + 2 5'-Deoxyadenosine + 2 Oxidized [2Fe-2S] ferredoxin (R12423, EC 2.8.1.8). Catalysed by lipoyl synthase: LIAS (104039834).
Step 3: From the substrate of step 1: Octanoyl-[acp] => [Glycine cleavage system H]-N6-octanoyl-L-lysine. Reaction R12428. No gene is listed for this step.
Step 4: [Glycine cleavage system H]-N6-octanoyl-L-lysine => Dihydrolipoylprotein. [Glycine cleavage system H]-N6-octanoyl-L-lysine + [Fe-S] cluster scaffold protein carrying a [4Fe-4S]2+ cluster + 2 S-Adenosyl-L-methionine + 2 Reduced [2Fe-2S] ferredoxin + 8 H+ <=> Dihydrolipoylprotein + [Fe-S] cluster scaffold protein + 2 Hydrogen sulfide + 4 Fe2+ + 2 L-Methionine + 2 5'-Deoxyadenosine + 2 Oxidized [2Fe-2S] ferredoxin (R12424, EC 2.8.1.8). Catalysed by lipoyl synthase: LIAS.

[Molybdenum cofactor biosynthesis, GTP => molybdenum cofactor (module M00880, partly present)]
Step 1: GTP => (8S)-3',8-Cyclo-7,8-dihydroguanosine 5'-triphosphate. GTP + S-Adenosyl-L-methionine + Reduced acceptor <=> (8S)-3',8-Cyclo-7,8-dihydroguanosine 5'-triphosphate + 5'-Deoxyadenosine + L-Methionine + Acceptor (R09394, EC 4.1.99.22). Catalysed by GTP 3',8-cyclase / cyclic pyranopterin monophosphate synthase: MOCS1 (104052777).
Step 2: (8S)-3',8-Cyclo-7,8-dihydroguanosine 5'-triphosphate => Precursor Z. (8S)-3',8-Cyclo-7,8-dihydroguanosine 5'-triphosphate + H2O <=> Precursor Z + Diphosphate (R11372, EC 4.6.1.17). Catalysed by GTP 3',8-cyclase / cyclic pyranopterin monophosphate synthase: MOCS1.
Step 3: Precursor Z => Molybdopterin. Precursor Z + 2 Thiocarboxy-[sulfur-carrier protein] <=> Molybdopterin + 2 Sulfur-carrier protein (R09395, EC 2.8.1.12). Catalysed by molybdopterin synthase catalytic subunit: 104053630.
Step 4: Molybdopterin => Adenylated molybdopterin. Reaction R09726. No gene is listed for this step.
Step 5: Adenylated molybdopterin => Molybdoenzyme molybdenum cofactor. Reaction R09735. No gene is listed for this step.

[Further reactions]
  Malonyl-[acp] methyl ester => 3-Ketoglutaryl-[acp] methyl ester. Malonyl-[acp] methyl ester + Malonyl-[acyl-carrier protein] <=> 3-Ketoglutaryl-[acp] methyl ester + CO2 + Acyl-carrier protein (R10115, EC 2.3.1.179). Catalysed by 3-oxoacyl-[acyl-carrier-protein] synthase II: OXSM (104040315).
  Glutaryl-[acp] methyl ester => 3-Ketopimeloyl-[acp] methyl ester. Glutaryl-[acp] methyl ester + Malonyl-[acyl-carrier protein] <=> 3-Ketopimeloyl-[acp] methyl ester + CO2 + Acyl-carrier protein (R10119, EC 2.3.1.179). Catalysed by 3-oxoacyl-[acyl-carrier-protein] synthase II: OXSM.
  Riboflavin => FMN. ATP + Riboflavin <=> ADP + FMN (R00549, EC 2.7.1.26). Catalysed by riboflavin kinase: RFK (104044681).
  Cob(II)yrinate a,c diamide => Adenosyl cobyrinate a,c diamide. 2 ATP + 2 Cob(II)yrinate a,c diamide + [Reduced NADPH---hemoprotein reductase] <=> 2 Triphosphate + 2 Adenosyl cobyrinate a,c diamide + [Oxidized NADPH---hemoprotein reductase] (R12184, EC 2.5.1.17). Catalysed by cob(I)alamin adenosyltransferase: MMAB (104049282).
  Coproporphyrin III => Fe-coproporphyrin III. Fe-coproporphyrin III + 2 H+ <=> Coproporphyrin III + Fe2+ (R11329, EC 4.99.1.9). Catalysed by protoporphyrin/coproporphyrin ferrochelatase: FECH.
  D-Mannose 6-phosphate <=> D-Mannose 1-phosphate (R01818, EC 5.4.2.8). Catalysed by phosphomannomutase: PMM1 (104042402), PMM2 (104044151).
  Glycine => 5-Aminolevulinate. Succinyl-CoA + Glycine <=> 5-Aminolevulinate + CoA + CO2 (R00830, EC 2.3.1.37). Catalysed by 5-aminolevulinate synthase: ALAS1 (104052493).
  Dihydrofolate <=> Tetrahydrofolate. Tetrahydrofolate + NAD+ <=> Dihydrofolate + NADH + H+ (R00936, EC 1.5.1.3). Catalysed by dihydrofolate reductase: DHFR (104042802).
  Dihydrofolate <=> Tetrahydrofolate. Tetrahydrofolate + NADP+ <=> Dihydrofolate + NADPH + H+ (R00939, EC 1.5.1.3). Catalysed by dihydrofolate reductase: DHFR.
  2-Oxo-3-hydroxy-4-phosphobutanoate <=> O-Phospho-4-hydroxy-L-threonine. O-Phospho-4-hydroxy-L-threonine + 2-Oxoglutarate <=> 2-Oxo-3-hydroxy-4-phosphobutanoate + L-Glutamate (R05085, EC 2.6.1.52). Catalysed by phosphoserine aminotransferase: PSAT1 (104045803).
  (R)-4'-Phosphopantothenoyl-L-cysteine => Pantetheine 4'-phosphate. (R)-4'-Phosphopantothenoyl-L-cysteine <=> Pantetheine 4'-phosphate + CO2 (R03269, EC 4.1.1.36). Catalysed by phosphopantothenoylcysteine decarboxylase: PPCDC (104051459).
  (S)-Dihydroorotate => Orotate. (S)-Dihydroorotate + Quinone <=> Orotate + Hydroquinone (R01868, EC 1.3.5.2). Catalysed by dihydroorotate dehydrogenase: DHODH (104044532).
  Orotate + 5-Phospho-alpha-D-ribose 1-diphosphate => Orotidine 5'-phosphate. Orotidine 5'-phosphate + Diphosphate <=> Orotate + 5-Phospho-alpha-D-ribose 1-diphosphate (R01870, EC 2.4.2.10). Catalysed by uridine monophosphate synthetase: UMPS (104044187).
  Orotidine 5'-phosphate => UMP. Orotidine 5'-phosphate <=> UMP + CO2 (R00965, EC 4.1.1.23). Catalysed by uridine monophosphate synthetase: UMPS.
  L-Valine <=> 3-Methyl-2-oxobutanoic acid. L-Valine + 2-Oxoglutarate <=> 3-Methyl-2-oxobutanoic acid + L-Glutamate (R01214, EC 2.6.1.42). Catalysed by branched-chain amino acid aminotransferase: BCAT1 (104050135).
  Pantothenate => D-4'-Phosphopantothenate. ATP + Pantothenate <=> ADP + D-4'-Phosphopantothenate (R03018, EC 2.7.1.33). Catalysed by type II pantothenate kinase: PANK3 (104040193), PANK1 (104041798), PANK2 (104045407).
  3-Aminopropanal => beta-Alanine. 3-Aminopropanal + NAD+ + H2O <=> beta-Alanine + NADH + H+ (R00904, EC 1.2.1.3). Catalysed by aldehyde dehydrogenase (NAD+): ALDH3A2 (104046417), ALDH2 (104051252).
  Dihydrolipoylprotein => Enzyme N6-(dihydrolipoyl)lysine. Dihydrolipoylprotein + Lipoyl-carrier protein E2 <=> Glycine cleavage system H + Enzyme N6-(dihydrolipoyl)lysine (R12432, EC 2.3.1.204). Catalysed by lipoyltransferase 1: LIPT1.
  Vitamin K1 epoxide => Phylloquinone. Phylloquinone + Oxidized dithiothreitol + H2O <=> Vitamin K1 epoxide + Dithiothreitol (R03511, EC 1.17.4.4). Catalysed by vitamin-K-epoxide reductase (warfarin-sensitive): VKORC1L1 (104047897).
  Heme O => Heme A. Heme O + H2O + 2 Acceptor <=> Heme A + 2 Reduced acceptor (R07412, EC 1.17.99.9). Catalysed by heme a synthase: COX15 (104039509).
  GTP => 7,8-Dihydroneopterin 3'-triphosphate. GTP + H2O <=> 7,8-Dihydroneopterin 3'-triphosphate + Formate (R00424, EC 3.5.4.16). Catalysed by GTP cyclohydrolase IA: GCH1 (104046756).
  7,8-Dihydroneopterin 3'-triphosphate => 6-Pyruvoyltetrahydropterin. 7,8-Dihydroneopterin 3'-triphosphate <=> 6-Pyruvoyltetrahydropterin + Triphosphate (R04286, EC 4.2.3.12). Catalysed by 6-pyruvoyltetrahydropterin/6-carboxytetrahydropterin synthase: PTS (104052863).
  6-Pyruvoyltetrahydropterin => Tetrahydrobiopterin. Tetrahydrobiopterin + 2 NADP+ <=> 6-Pyruvoyltetrahydropterin + 2 NADPH + 2 H+ (R08208, EC 1.1.1.153). Catalysed by sepiapterin reductase: SPR (104039448).
  2,3-Epoxymenaquinone => Menaquinone. 2,3-Epoxymenaquinone + Dithiothreitol <=> Menaquinone + Oxidized dithiothreitol + H2O (R09992, EC 1.17.4.4). Catalysed by vitamin-K-epoxide reductase (warfarin-sensitive): VKORC1L1.
  NAD+ => NADP+. ATP + NAD+ <=> ADP + NADP+ (R00104, EC 2.7.1.23). Catalysed by NAD+ kinase: NADK2 (104039735), NADK (104051843).
  Dihydrofolate <=> Folate. Dihydrofolate + NAD+ <=> Folate + NADH + H+ (R02235, EC 1.5.1.3). Catalysed by dihydrofolate reductase: DHFR.
  Folate => Tetrahydrofolate. Tetrahydrofolate + 2 NAD+ <=> Folate + 2 NADH + 2 H+ (R00937, EC 1.5.1.3). Catalysed by dihydrofolate reductase: DHFR.
  Folate => Tetrahydrofolate. Tetrahydrofolate + 2 NADP+ <=> Folate + 2 NADPH + 2 H+ (R00940, EC 1.5.1.3). Catalysed by dihydrofolate reductase: DHFR.
  Dihydrofolate <=> Folate. Dihydrofolate + NADP+ <=> Folate + NADPH + H+ (R02236, EC 1.5.1.3). Catalysed by dihydrofolate reductase: DHFR.
  Enzyme N6-(dihydrolipoyl)lysine <=> Enzyme N6-(lipoyl)lysine. Enzyme N6-(dihydrolipoyl)lysine + NAD+ <=> Enzyme N6-(lipoyl)lysine + NADH + H+ (R07618, EC 1.8.1.4). Catalysed by dihydrolipoyl dehydrogenase: DLD (104044344).
  beta-Carotene => Retinal. beta-Carotene + Oxygen <=> 2 Retinal (R00032, EC 1.13.11.63). Catalysed by beta-carotene 15,15'-dioxygenase: BCO1 (104048413).
  Pyridoxal <=> Pyridoxal phosphate. Pyridoxal phosphate + H2O <=> Pyridoxal + Orthophosphate (R00173, EC 3.1.3.74). Catalysed by pyridoxal phosphate phosphatase PHOSPHO2: PHOSPHO2 (104039345).
  Pyridoxal <=> Pyridoxal phosphate. ATP + Pyridoxal <=> ADP + Pyridoxal phosphate (R00174, EC 2.7.1.35). Catalysed by pyridoxine kinase: PDXK (104051663).
  L-Methionine => S-Adenosyl-L-methionine. Orthophosphate + Diphosphate + S-Adenosyl-L-methionine <=> ATP + L-Methionine + H2O (R00177, EC 2.5.1.6). Catalysed by S-adenosylmethionine synthetase: 104044083, MAT1A (104046050), MAT2B (104050725).
  Cob(I)alamin => Cobamide coenzyme. ATP + Cob(I)alamin <=> Triphosphate + Cobamide coenzyme (R01492, EC 2.5.1.17). Catalysed by cob(I)alamin adenosyltransferase: MMAB.
  Pyridoxine <=> Pyridoxine phosphate. ATP + Pyridoxine <=> ADP + Pyridoxine phosphate (R01909, EC 2.7.1.35). Catalysed by pyridoxine kinase: PDXK.
  Pyridoxine <=> Pyridoxine phosphate. Pyridoxine + Orthophosphate <=> Pyridoxine phosphate + H2O (R01911, EC 3.1.3.74). Catalysed by pyridoxal phosphate phosphatase PHOSPHO2: PHOSPHO2.
  Retinol <=> Retinal. Retinol + NAD+ <=> Retinal + NADH + H+ (R02124, EC 1.1.1.105). Catalysed by all-trans-retinol dehydrogenase (NAD+): 104048640, 104051433.
  3-(4-Hydroxyphenyl)pyruvate => Homogentisate. 3-(4-Hydroxyphenyl)pyruvate + Oxygen <=> Homogentisate + CO2 (R02521, EC 1.13.11.27). Catalysed by 4-hydroxyphenylpyruvate dioxygenase: HPD (104046245).
  L-Cysteine => [Enzyme]-S-sulfanylcysteine. [Enzyme]-cysteine + L-Cysteine <=> [Enzyme]-S-sulfanylcysteine + L-Alanine (R07460, EC 2.8.1.7). Catalysed by cysteine desulfurase: NFS1 (104049265).
  Retinol <=> Retinal. Retinol + NADP+ <=> Retinal + NADPH + H+ (R08379, EC 1.1.1.300). Catalysed by short-chain dehydrogenase/reductase 3: DHRS3 (104051518); retinol dehydrogenase 12: 104049730.
  7,8-Dihydrobiopterin => Tetrahydrobiopterin. Tetrahydrobiopterin + NADP+ <=> 7,8-Dihydrobiopterin + NADPH + H+ (R11765, EC 1.5.1.3). Catalysed by dihydrofolate reductase: DHFR.
  THF-polyglutamate => Tetrahydrofolate. THF-polyglutamate + (n-1) H2O <=> Tetrahydrofolate + (n-1) L-Glutamate (R04242, EC 3.4.19.9). Catalysed by gamma-glutamyl hydrolase: GGH (104043581).

[Modules complete in this genome]
  Adenine ribonucleotide biosynthesis, IMP => ADP,ATP (M00049)
  Pyrimidine ribonucleotide biosynthesis, UMP => UDP/UTP,CDP/CTP (M00052)
  C1-unit interconversion, eukaryotes (M00141)
  Glutathione biosynthesis, glutamate => glutathione (M00118)
  Tetrahydrobiopterin biosynthesis, GTP => BH4 (M00842)
